Organism: Caenorhabditis elegans
Category: Metabolic

## Description
Phosphatidylcholines (PC) are a class of phospholipids that incorporate a phosphocholine headgroup into a diacylglycerol backbone. They are the most abundant phospholipid in eukaryotic cell membranes and has both structural and signalling roles. In eukaryotes, there exist two phosphatidylcholine biosynthesis pathways: the Kennedy pathway and the methylation pathway. The Kennedy pathway begins with the direct phosphorylation of free choline into phosphocholine followed by conversion into CDP-choline and subsequently phosphatidylcholine. It is the major synthesis route in animals. In the visualization, all enzymes that are dark green in colour are membrane-localized. The first reaction of the Kennedy pathway involves the cytosol-localized enzyme choline/ethanolamine kinase catalyzing the conversion of choline into phosphocholine. Second, choline-phosphate cytidylyltransferase, localized to the endoplasmic reticulum membrane, catalyzes the conversion of phosphocholine to CDP-choline. Last, choline/ethanolaminephosphotransferase catalyzes phosphatidylcholine biosynthesis from CDP-choline. It requires either magnesium or manganese ions as cofactors. A parallel Kennedy pathway forms phosphatidylethanolamine from ethanolamine. Phosphatidylethanolamines (PE) are a class of phospholipids that incorporate a phosphoric acid headgroup into a diacylglycerol backbone. They are the second most abundant phospholipid in eukaryotic cell membranes, and contrary to phosphatidylcholine, they are concentrated with phosphatidylserine in the cell membrane's inner leaflet. Phosphatidylethanolamine is also synthesized from phosphatidylserine at the mitochondrial inner membrane by phosphatidylserine decarboxylase. Phosphatidylserine, itself, is synthesized using a base-exchange reaction with phosphatidylcholine. This reaction is catalyzed by phosphatidylserine synthase which is located in the endoplasmic reticulum membrane.

## Steps
1. Ethanolamine + Adenosine triphosphate => Adenosine diphosphate + Hydrogen Ion + O-Phosphoethanolamine; catalysed by Putative choline kinase B3 (ckb-3); EC 2.7.1.82
2. Cytidine triphosphate + O-Phosphoethanolamine => CDP-Ethanolamine + Pyrophosphate; catalysed by Phosphocholine CYtidylylTransferase (pcyt-2.1); EC 2.7.7.14
3. CDP-Ethanolamine + DG(18:1(11Z)/20:5(5Z,8Z,11Z,14Z,17Z)/0:0) => Cytidine monophosphate + PE(18:1(11Z)/20:5(5Z,8Z,11Z,14Z,17Z)); catalysed by Choline/EthanolaminePhosphoTransferase (cept-1)
4. Transport: PE(18:1(11Z)/20:5(5Z,8Z,11Z,14Z,17Z)) [Endoplasmic Reticulum Membrane] => PE(18:1(11Z)/20:5(5Z,8Z,11Z,14Z,17Z)) [Mitochondrial Inner Membrane]
5. Transport: PS(18:1(11Z)/20:5(5Z,8Z,11Z,14Z,17Z)) [Endoplasmic Reticulum Membrane] => PS(18:1(11Z)/20:5(5Z,8Z,11Z,14Z,17Z)) [Mitochondrial Inner Membrane]
6. PS(18:1(11Z)/20:5(5Z,8Z,11Z,14Z,17Z)) => Carbon dioxide + PE(18:1(11Z)/20:5(5Z,8Z,11Z,14Z,17Z)); catalysed by Phosphatidylserine decarboxylase proenzyme, mitochondrial (psd-1)
7. Choline + Adenosine triphosphate => Adenosine diphosphate + Phosphorylcholine; catalysed by Putative choline kinase B3 (ckb-3)
8. Cytidine triphosphate + Phosphorylcholine => CDP-Choline + Pyrophosphate; catalysed by Putative choline-phosphate cytidylyltransferase (pcyt-1); EC 2.7.7.15
9. DG(18:1(11Z)/20:5(5Z,8Z,11Z,14Z,17Z)/0:0) + CDP-Choline => Cytidine monophosphate + PC(18:1(11Z)/20:5(5Z,8Z,11Z,14Z,17Z)) + Hydrogen Ion; catalysed by Choline/EthanolaminePhosphoTransferase (cept-1)
10. PC(18:1(11Z)/20:5(5Z,8Z,11Z,14Z,17Z)) + L-Serine => Choline + PS(18:1(11Z)/20:5(5Z,8Z,11Z,14Z,17Z)); catalysed by PhosphatidylSerine SYnthase (pssy-1); EC 2.7.8.-

## Proteins
PhosphatidylSerine SYnthase (pssy-1, Q09643); Phosphocholine CYtidylylTransferase (pcyt-2.1, X5LPX5); Putative choline-phosphate cytidylyltransferase (pcyt-1, P49583); Phosphatidylserine decarboxylase proenzyme, mitochondrial (psd-1, Q10949); Choline/EthanolaminePhosphoTransferase (cept-1, G5EC09); Putative choline kinase B3 (ckb-3, P46560)

## Metabolites
Adenosine diphosphate; Adenosine triphosphate; CDP-Choline; CDP-Ethanolamine; Carbon dioxide; Choline; Cytidine monophosphate; Cytidine triphosphate; DG(18:1(11Z)/20:5(5Z,8Z,11Z,14Z,17Z)/0:0); Ethanolamine; Hydrogen Ion; L-Serine; O-Phosphoethanolamine; PC(18:1(11Z)/20:5(5Z,8Z,11Z,14Z,17Z)); PE(18:1(11Z)/20:5(5Z,8Z,11Z,14Z,17Z)); PS(18:1(11Z)/20:5(5Z,8Z,11Z,14Z,17Z)); Phosphorylcholine; Pyrophosphate

## References
PMID 28978773, PMID 26121959

Pathway: Phosphatidylcholine/Phosphatidylethanolamine Biosynthesis PC(18:1(11Z)/20:5(5Z,8Z,11Z,14Z,17Z)) | PE(18:1(11Z)/20:5(5Z,8Z,11Z,14Z,17Z)) (SMP0100229, PW101256)